fatty acid beta-oxidation VI (peroxisome) in Mycosarcoma maydis
Subsystem of Ustilago Maydis Genome-Scale Metabolic Model (iAMB-RWTH-Aachen/Ustilago_maydis-GEM), a genome-scale metabolic model of Mycosarcoma maydis. It holds 10 reactions and 6 genes.

reaction | equation | compartment | EC | gene rule | PMID
ENOYL-COA-HYDRAT-RXN-OH-HEXANOYL-COA//CPD0-2121/WATER.33. | trans-hex-2-enoyl-CoA + H2O -> (S)-3-hydroxyhexanoyl-CoA | cytoplasm | 4.2.1.17 | (um10273) or (um10038) or (um11556) | -
ENOYL-COA-HYDRAT-RXN-POLYMER-INST-L-3-HYDROXYACYL-COA-C8-H16//CPD-7222/WATER.56. | 2-trans-dodecenoyl-CoA + H2O -> POLYMER-INST-L-3-HYDROXYACYL-COA-C8-H16 | cytoplasm | 4.2.1.17 | (um10273) or (um10038) or (um11556) | -
OHACYL-COA-DEHYDROG-RXN-POLYMER-INST-L-3-HYDROXYACYL-COA-C8-H16/NAD//CPD0-2105/NADH/PROTON.67. | POLYMER-INST-L-3-HYDROXYACYL-COA-C8-H16 + NAD+ -> 3-oxododecanoyl-CoA + NADH + H+ | cytoplasm | 1.1.1.35 | (um01099) or (um10825) or (um10038) or (um02105) | -
ENOYL-COA-HYDRAT-RXN-POLYMER-INST-L-3-HYDROXYACYL-COA-C10-H20//POLYMER-INST-TRANS-D2-ENOYL-COA-C10-H20/WATER.88. | POLYMER-INST-TRANS-D2-ENOYL-COA-C10-H20 + H2O -> POLYMER-INST-L-3-HYDROXYACYL-COA-C10-H20 | cytoplasm | 4.2.1.17 | (um10273) or (um10038) or (um11556) | -
OHACYL-COA-DEHYDROG-RXN-POLYMER-INST-L-3-HYDROXYACYL-COA-C10-H20/NAD//CPD-10284/NADH/PROTON.68. | POLYMER-INST-L-3-HYDROXYACYL-COA-C10-H20 + NAD+ -> 3-oxo-myristoyl-CoA + NADH + H+ | cytoplasm | 1.1.1.35 | (um01099) or (um10825) or (um10038) or (um02105) | -
ENOYL-COA-HYDRAT-RXN-CPD0-2232//POLYMER-INST-TRANS-D2-ENOYL-COA-C12-H24/WATER.57. | POLYMER-INST-TRANS-D2-ENOYL-COA-C12-H24 + H2O -> (S)-3-hydroxyhexadecanoyl-CoA | cytoplasm | 4.2.1.17 | (um10273) or (um10038) or (um11556) | -
ENOYL-COA-HYDRAT-RXN-POLYMER-INST-L-3-HYDROXYACYL-COA-C14-H28//CPD-10262/WATER.58. | trans-octadec-2-enoyl-CoA + H2O -> POLYMER-INST-L-3-HYDROXYACYL-COA-C14-H28 | cytoplasm | 4.2.1.17 | (um10273) or (um10038) or (um11556) | -
OHACYL-COA-DEHYDROG-RXN-POLYMER-INST-L-3-HYDROXYACYL-COA-C14-H28/NAD//POLYMER-INST-3-KETOACYL-COA-C14-H28/NADH/PROTON.94. | POLYMER-INST-L-3-HYDROXYACYL-COA-C14-H28 + NAD+ -> POLYMER-INST-3-KETOACYL-COA-C14-H28 + NADH + H+ | cytoplasm | 1.1.1.35 | (um01099) or (um10825) or (um10038) or (um02105) | -
ENOYL-COA-HYDRAT-RXN-POLYMER-INST-L-3-HYDROXYACYL-COA-C16-H32//POLYMER-INST-TRANS-D2-ENOYL-COA-C16-H32/WATER.88. | POLYMER-INST-TRANS-D2-ENOYL-COA-C16-H32 + H2O -> POLYMER-INST-L-3-HYDROXYACYL-COA-C16-H32 | cytoplasm | 4.2.1.17 | (um10273) or (um10038) or (um11556) | -
OHACYL-COA-DEHYDROG-RXN-POLYMER-INST-L-3-HYDROXYACYL-COA-C16-H32/NAD//CPD-14271/NADH/PROTON.68. | POLYMER-INST-L-3-HYDROXYACYL-COA-C16-H32 + NAD+ -> 3-oxo-arachidoyl-CoA + NADH + H+ | cytoplasm | 1.1.1.35 | (um01099) or (um10825) or (um10038) or (um02105) | -

Genes: um01099, um10825, um10038, um02105, um10273, um11556